# Cardiolipin Biosynthesis CL(14:0/16:0/17:0/18:2(9Z,11Z)) (SMP0199725, PW201418)

Organism: Homo sapiens
Category: Metabolic

## Summary
Cardiolipin (CL) is an important component of the inner mitochondrial membrane where it constitutes about 20% of the total lipid composition. It is essential for the optimal function of numerous enzymes that are involved in mitochondrial energy metabolism (Wikipedia). Cardiolipin biosynthesis occurs mainly in the mitochondria, but there also exists an alternative synthesis route for CDP-diacylglycerol that takes place in the endoplasmic reticulum. This second route may supplement this pathway. All membrane-localized enzymes are coloured dark green in the image. First, dihydroxyacetone phosphate (or glycerone phosphate) from glycolysis is used by the cytosolic enzyme glycerol-3-phosphate dehydrogenase [NAD(+)] to synthesize sn-glycerol 3-phosphate. Second, the mitochondrial outer membrane enzyme glycerol-3-phosphate acyltransferase esterifies an acyl-group to the sn-1 position of sn-glycerol 3-phosphate to form 1-acyl-sn-glycerol 3-phosphate (lysophosphatidic acid or LPA). Third, the enzyme 1-acyl-sn-glycerol-3-phosphate acyltransferase converts LPA into phosphatidic acid (PA or 1,2-diacyl-sn-glycerol 3-phosphate) by esterifying an acyl-group to the sn-2 position of the glycerol backbone. PA is then transferred to the inner mitochondrial membrane to continue cardiolipin synthesis. Fourth, magnesium-dependent phosphatidate cytidylyltransferase catalyzes the conversion of PA into CDP-diacylglycerol. Fifth, CDP-diacylglycerol--glycerol-3-phosphate 3-phosphatidyltransferase synthesizes phosphatidylglycerophosphate (PGP). Sixth, phosphatidylglycerophosphatase and protein-tyrosine phosphatase dephosphorylates PGP to form phosphatidylglycerol (PG). Last, cardiolipin synthase catalyzes the synthesis of cardiolipin by transferring a phosphatidyl group from a second CDP-diacylglycerol to PG. It requires a divalent metal cation cofactor.

## Proteins
Glycerol-3-phosphate dehydrogenase [NAD(+)], cytoplasmic (GPD1, P21695); 1-Acyl-sn-glycerol-3-phosphate acyltransferase epsilon (AGPAT5, Q9NUQ2); Phosphatidate cytidylyltransferase 2 (CDS2, O95674); CDP-diacylglycerol--glycerol-3-phosphate 3-phosphatidyltransferase, mitochondrial (PGS1, Q32NB8); Phosphatidylglycerophosphatase and protein-tyrosine phosphatase 1 (PTPMT1, Q8WUK0); Glycerol-3-phosphate acyltransferase

## Genes in the diagram
GPAM

## Metabolites
CDP-DG(14:0/16:0); Coenzyme A; Cytidine monophosphate; Cytidine triphosphate; Dihydroxyacetone phosphate; Glycerol 3-phosphate; Hydrogen Ion; LysoPA(14:0/0:0); NAD; NADH; PA(14:0/16:0); PG(16:0/16:0); PGP(14:0/16:0); Phosphate; Pyrophosphate; Tetradecanoyl-CoA ; Water

## Reactions among these elements
1. Dihydroxyacetone phosphate + NADH => Glycerol 3-phosphate + NAD; catalysed by Glycerol-3-phosphate dehydrogenase [NAD(+)], cytoplasmic (GPD1)
2. CDP-DG(14:0/16:0) + Glycerol 3-phosphate => PGP(14:0/16:0) + Cytidine monophosphate; catalysed by CDP-diacylglycerol--glycerol-3-phosphate 3-phosphatidyltransferase, mitochondrial
3. Tetradecanoyl-CoA  + Glycerol 3-phosphate => Coenzyme A + LysoPA(14:0/0:0); catalysed by Glycerol-3-phosphate acyltransferase (GPAM), glycerol-3-phosphate acyltransferase

## References
PMID 16678169, PMID 21173190, PMID 22409430, PMID 16460752, PMID 24549054, PMID 7772607, PMID 14702039, PMID 17974005